syneco_acetate_bofdat (SBGlab/GEM-Synechococcus-elongatus-PCC-7942-iMS837): Amino Acid Metabolism
Organism: Synechococcus elongatus PCC 7942 = FACHB-805
5 reactions and 6 genes.
The model file names no subsystems; reactions are grouped by the subsystem or pathway that their identifiers have in BiGG, VMH, KEGG or MetaCyc, so a group may be only a fragment of its pathway.

1. Ornithine transacetylase (ORNTAC), EC 2.3.1.35
   N-Acetylornithine + L-Glutamate → N-Acetyl-L-glutamate + L-Ornithine  (cytosol)
   Genes: Synpcc7942_1896

2. L-alanine dehydrogenase (ALAD_L), EC 1.4.1.1
   L-Alanine + H2O + NAD+ ⇌ H+ + NADH + ammonium ion + Pyruvate  (cytosol)
   Genes: Synpcc7942_1760

3. Citramalate synthase (CITMS)
   Acetyl-CoA + H2O + Pyruvate → (R)-2-Methylmalate + CoA + H+  (cytosol)
   Genes: Synpcc7942_0428 or Synpcc7942_1410

4. Citramalate dehydratase (CITCIa)
   (R)-2-Methylmalate ⇌ 2-Methylmaleate + H2O  (cytosol)
   Genes: Synpcc7942_1898 and Synpcc7942_2548

5. 3-methylmalate hydratase (CITCIb), EC 4.2.1.35
   2-Methylmaleate + H2O ⇌ D-erythro-3-Methylmalate  (cytosol)
   Genes: Synpcc7942_1898 and Synpcc7942_2548

Genes: Synpcc7942_1896, Synpcc7942_1898, Synpcc7942_2548, Synpcc7942_1760, Synpcc7942_0428, Synpcc7942_1410